Murein Recycling in an organism or community that the file does not name
Subsystem of SRR9205822.asm1 (Gibbons-Lab/2021_microbiome_course_data), a genome-scale metabolic model of an organism or community that the file does not name. It holds 35 reactions and 17 genes.
The model file names no subsystems; reactions are grouped by the subsystem or pathway that their identifiers have in BiGG, VMH, KEGG or MetaCyc, so a group may be only a fragment of its pathway.

1. D-alanine-D-alanine dipeptidase (ALAALAD), EC 3.4.13.22
   D-Alanyl-D-alanine + H2O => 2 D-Alanine  (cytosol)
   Genes: k141_95_285

2. L-alanyl-gamma-L-glutamate peptidase (LALGP), EC 3.4.13.18
   L-alanine-L-glutamate + H2O => L-Alanine + L-Glutamate  (cytosol)
   Genes: k141_12_54 or k141_95_19

3. Murein D,D-endopeptidase (murein5px4p) (periplasm) (MDDEP3pp)
   H2O + Two disacharide linked murein units, pentapeptide crosslinked tetrapeptide (A2pm->D-ala) (middle of chain) => Two linked disacharide pentapeptide and tetrapeptide murein units (uncrosslinked, middle of chain)  (periplasm)
   Genes: k141_40_101 or k141_83_65 or k141_95_38

4. Murein D,D-endopeptidase (murein4px4px4p) (periplasm) (MDDEP4pp)
   H2O + Three disacharide linked murein units (tetrapeptide crosslinked tetrapeptide (A2pm->D-ala) & tetrapeptide corsslinked tetrapeptide (A2pm->D-ala)) (middle of chain) => Three disacharide linked murein units (tetrapeptide crosslinked tetrapeptide (A2pm->D-ala), one uncrosslinked tetrapaptide) (middle of chain)  (periplasm)
   Genes: k141_40_101 or k141_83_65 or k141_95_38

5. Murein lytic transglycosylase (murein4px4p4p) (periplasm) (MLTGY4pp)
   Three disacharide linked murein units (tetrapeptide crosslinked tetrapeptide (A2pm->D-ala), one uncrosslinked tetrapaptide) (middle of chain) => N-Acetyl-D-glucosamine(anhydrous)N-Acetylmuramyl-tetrapeptide + Two disacharide linked murein units, tetrapeptide corsslinked tetrapeptide (A2pm->D-ala) (middle of chain)  (periplasm)
   Genes: k141_12_99 or k141_63_283 or k141_95_35

6. N-Acetyl-D-glucosamine(anhydrous)N-Acetylmuramyl-tetrapeptide amidase (periplasm) (AGM4PApp)
   N-Acetyl-D-glucosamine(anhydrous)N-Acetylmuramyl-tetrapeptide + H2O => L-alanine-D-glutamate-meso-2,6-diaminoheptanedioate-D-alanine + N-Acetyl-D-glucosamine(anhydrous)N-Acetylmuramic acid  (periplasm)
   Genes: k141_63_36

7. Tetrapeptide L,D-carboxypeptidase (periplasm) (4PCPpp)
   L-alanine-D-glutamate-meso-2,6-diaminoheptanedioate-D-alanine + H2O => L-alanine-D-glutamate-meso-2,6-diaminoheptanedioate + D-Alanine  (periplasm)
   Genes: k141_40_101

8. Tripeptide (LalaDgluMdap) transport via ABC system (periplasm) (3PEPTabcpp)
   L-alanine-D-glutamate-meso-2,6-diaminoheptanedioate [periplasm] + ATP [cytosol] + H2O [cytosol] => L-alanine-D-glutamate-meso-2,6-diaminoheptanedioate [cytosol] + ADP [cytosol] + H+ [cytosol] + Phosphate [cytosol]
   Genes: k141_9_9

9. UDP-N-acetylmuramate:L-alanyl-gamma-D-glutamyl-meso-diaminopimelate ligase (UM3PL)
   L-alanine-D-glutamate-meso-2,6-diaminoheptanedioate + ATP + UDP-N-acetylmuramate => ADP + H+ + Phosphate + UDP-N-acetylmuramoyl-L-alanyl-D-gamma-glutamyl-meso-2,6-diaminopimelate  (cytosol)
   Genes: k141_21_55

10. Tetrapeptide (LalaDgluMdapDala) transport via ABC system (periplasm) (4PEPTabcpp)
   L-alanine-D-glutamate-meso-2,6-diaminoheptanedioate-D-alanine [periplasm] + ATP [cytosol] + H2O [cytosol] => L-alanine-D-glutamate-meso-2,6-diaminoheptanedioate-D-alanine [cytosol] + ADP [cytosol] + H+ [cytosol] + Phosphate [cytosol]
   Genes: k141_9_9

11. Tetrapeptide L,D-carboxypeptidase (4PCP)
   L-alanine-D-glutamate-meso-2,6-diaminoheptanedioate-D-alanine + H2O => L-alanine-D-glutamate-meso-2,6-diaminoheptanedioate + D-Alanine  (cytosol)
   Genes: k141_62_72

12. UDP-N-acetylmuramate:L-alanyl-gamma-D-glutamyl-meso-diaminopimelate-D-alanine ligase (UM4PL)
   L-alanine-D-glutamate-meso-2,6-diaminoheptanedioate-D-alanine + ATP + UDP-N-acetylmuramate => ADP + H+ + Phosphate + UDP-N-acetylmuramoyl-L-alanyl-D-gamma-glutamyl-meso-2,6-diaminopimelate-D-alanine  (cytosol)
   Genes: k141_21_55

13. UDP-N-acetylmuramoyl-L-alanyl-D-gamma-glutamyl-meso-2,6-diaminopimelate-D-alanine L,D-carboxypeptidase (UM4PCP)
   H2O + UDP-N-acetylmuramoyl-L-alanyl-D-gamma-glutamyl-meso-2,6-diaminopimelate-D-alanine => D-Alanine + UDP-N-acetylmuramoyl-L-alanyl-D-gamma-glutamyl-meso-2,6-diaminopimelate  (cytosol)
   Genes: k141_62_72

14. GlcNAc-anhMurNAc transport in via proton symport (periplasm) (AGMt2pp)
   N-Acetyl-D-glucosamine(anhydrous)N-Acetylmuramic acid [periplasm] + H+ [periplasm] => N-Acetyl-D-glucosamine(anhydrous)N-Acetylmuramic acid [cytosol] + H+ [cytosol]
   Genes: k141_21_167

15. N-Acetyl-D-glucosamine(anhydrous)N-Acetylmuramyl beta -1,4-N-acetylglucosaminidase (AGMH)
   N-Acetyl-D-glucosamine(anhydrous)N-Acetylmuramic acid + H2O => N-Acetyl-D-glucosamine + 1,6-anhydrous-N-Acetylmuramate  (cytosol)
   Genes: k141_95_211

16. N-acetylglucosamine kinase (ACGAMK), EC 2.7.1.59
   N-Acetyl-D-glucosamine + ATP => N-Acetyl-D-glucosamine 6-phosphate + ADP + H+  (cytosol)

17. 1,6-anhydrous-N-Acetylmuramate kinase (ANHMK)
   1,6-anhydrous-N-Acetylmuramate + ATP + H2O => N-acetylmuramate 6-phosphate + ADP + H+  (cytosol)

18. N-Acetyl-D-glucosamine(anhydrous)N-Acetylmuramyl-tetrapeptide L,D-carboxypeptidase (periplasmic) (AGM4PCPpp)
   N-Acetyl-D-glucosamine(anhydrous)N-Acetylmuramyl-tetrapeptide + H2O => D-Alanine + N-Acetyl-D-glucosamine(anhydrous)N-Acetylmuramyl-tripeptide  (periplasm)
   Genes: k141_40_101

19. N-Acetyl-D-glucosamine(anhydrous)N-Acetylmuramyl-tripeptide amidase (periplasm) (AGM3PApp)
   N-Acetyl-D-glucosamine(anhydrous)N-Acetylmuramyl-tripeptide + H2O => L-alanine-D-glutamate-meso-2,6-diaminoheptanedioate + N-Acetyl-D-glucosamine(anhydrous)N-Acetylmuramic acid  (periplasm)
   Genes: k141_63_36

20. GlcNAc-anhMurNAc tripeptide transport in via proton symport (periplasm) (AGM3Pt2pp)
   N-Acetyl-D-glucosamine(anhydrous)N-Acetylmuramyl-tripeptide [periplasm] + H+ [periplasm] => N-Acetyl-D-glucosamine(anhydrous)N-Acetylmuramyl-tripeptide [cytosol] + H+ [cytosol]
   Genes: k141_21_167

21. N-Acetyl-D-glucosamine(anhydrous)N-Acetylmuramyl-tripeptide amidase (AGM3PA)
   N-Acetyl-D-glucosamine(anhydrous)N-Acetylmuramyl-tripeptide + H2O => L-alanine-D-glutamate-meso-2,6-diaminoheptanedioate + N-Acetyl-D-glucosamine(anhydrous)N-Acetylmuramic acid  (cytosol)
   Genes: k141_63_36

22. N-Acetyl-D-glucosamine(anhydrous)N-Acetylmuramyl-tripeptide beta -1,4-N-acetylglucosaminidase (AGM3PH)
   N-Acetyl-D-glucosamine(anhydrous)N-Acetylmuramyl-tripeptide + H2O => N-Acetyl-D-glucosamine + 1,6-anhydrous-N-Acetylmuramyl-tripeptide  (cytosol)
   Genes: k141_95_211

23. Anhydrous-N-Acetylmuramyl-tripeptide amidase (AM3PA)
   1,6-anhydrous-N-Acetylmuramyl-tripeptide + H2O => L-alanine-D-glutamate-meso-2,6-diaminoheptanedioate + 1,6-anhydrous-N-Acetylmuramate  (cytosol)
   Genes: k141_63_36

24. GlcNAc-anhMurNAc tetrapeptide transport in via proton symport (periplasm) (AGM4Pt2pp)
   N-Acetyl-D-glucosamine(anhydrous)N-Acetylmuramyl-tetrapeptide [periplasm] + H+ [periplasm] => N-Acetyl-D-glucosamine(anhydrous)N-Acetylmuramyl-tetrapeptide [cytosol] + H+ [cytosol]
   Genes: k141_21_167

25. N-Acetyl-D-glucosamine(anhydrous)N-Acetylmuramyl-tetrapeptide amidase (AGM4PA)
   N-Acetyl-D-glucosamine(anhydrous)N-Acetylmuramyl-tetrapeptide + H2O => L-alanine-D-glutamate-meso-2,6-diaminoheptanedioate-D-alanine + N-Acetyl-D-glucosamine(anhydrous)N-Acetylmuramic acid  (cytosol)
   Genes: k141_63_36

26. N-Acetyl-D-glucosamine(anhydrous)N-Acetylmuramyl-tetrapeptide L,D-carboxypeptidase (AGM4PCP)
   N-Acetyl-D-glucosamine(anhydrous)N-Acetylmuramyl-tetrapeptide + H2O => D-Alanine + N-Acetyl-D-glucosamine(anhydrous)N-Acetylmuramyl-tripeptide  (cytosol)
   Genes: k141_62_72

27. N-Acetyl-D-glucosamine(anhydrous)N-Acetylmuramyl-tetrapeptide beta -1,4-N-acetylglucosaminidase (AGM4PH)
   N-Acetyl-D-glucosamine(anhydrous)N-Acetylmuramyl-tetrapeptide + H2O => N-Acetyl-D-glucosamine + 1,6-anhydrous-N-Acetylmuramyl-tetrapeptide  (cytosol)
   Genes: k141_95_211

28. Anhydrous-N-Acetylmuramyl-tetrapeptide amidase (AM4PA)
   1,6-anhydrous-N-Acetylmuramyl-tetrapeptide + H2O => L-alanine-D-glutamate-meso-2,6-diaminoheptanedioate-D-alanine + 1,6-anhydrous-N-Acetylmuramate  (cytosol)
   Genes: k141_63_36

29. Anhydrous-N-Acetylmuramyl-tetrapeptide L,D-carboxypeptidase (AM4PCP)
   1,6-anhydrous-N-Acetylmuramyl-tetrapeptide + H2O => D-Alanine + 1,6-anhydrous-N-Acetylmuramyl-tripeptide  (cytosol)
   Genes: k141_62_72

30. Murein D,D-endopeptidase (murein4px4p) (periplasm) (MDDEP1pp)
   H2O + Two disacharide linked murein units, tetrapeptide corsslinked tetrapeptide (A2pm->D-ala) (middle of chain) => Two linked disacharide tetrapeptide murein units (uncrosslinked, middle of chain)  (periplasm)
   Genes: k141_40_101 or k141_83_65 or k141_95_38

31. Murein lytic transglycosylase (murein4p4p) (periplasm) (MLTGY1pp)
   Two linked disacharide tetrapeptide murein units (uncrosslinked, middle of chain) => 2 N-Acetyl-D-glucosamine(anhydrous)N-Acetylmuramyl-tetrapeptide  (periplasm)
   Genes: k141_12_99 or k141_63_283 or k141_95_35

32. Murein L,D-endopeptidase (murein3px3p) (periplasm) (MLDEP1pp)
   H2O + Two disacharide linked murein units, tripeptide crosslinked tripeptide (A2pm->A2pm) (middle of chain) => Two linked disacharide tripeptide murein units (uncrosslinked, middle of chain)  (periplasm)
   Genes: k141_27_8 or k141_63_366 or k141_95_38

33. Murein lytic transglycosylase (murein3p3p) (periplasm) (MLTGY3pp)
   Two linked disacharide tripeptide murein units (uncrosslinked, middle of chain) => 2 N-Acetyl-D-glucosamine(anhydrous)N-Acetylmuramyl-tripeptide  (periplasm)
   Genes: k141_12_99 or k141_63_283 or k141_95_35

34. Murein L,D-endopeptidase (murein5px3p) (periplasm) (MLDEP2pp)
   H2O + Two disacharide linked murein units, pentapeptide corsslinked tripeptide (A2pm->A2pm) (middle of chain) => Two linked disacharide pentapeptide and tripeptide murein units (uncrosslinked, middle of chain)  (periplasm)
   Genes: k141_27_8 or k141_63_366 or k141_95_38

35. Murein lytic transglycosylase (murein4p3p) (periplasm) (MLTGY2pp)
   Two linked disacharide tetrapeptide and tripeptide murein units (uncrosslinked, middle of chain) => N-Acetyl-D-glucosamine(anhydrous)N-Acetylmuramyl-tripeptide + N-Acetyl-D-glucosamine(anhydrous)N-Acetylmuramyl-tetrapeptide  (periplasm)
   Genes: k141_12_99 or k141_63_283 or k141_95_35

Genes: k141_9_9, k141_62_72, k141_40_101, k141_63_36, k141_95_211, k141_21_167, k141_95_285, k141_12_54, k141_95_19, k141_83_65, k141_95_38, k141_27_8, k141_63_366, k141_12_99, k141_63_283, k141_95_35, k141_21_55